Pathway: Metabolic pathways - Mycolicibacterium aurum (part 5 of 10)
KEGG pathway mauu01100
Organism: Mycolicibacterium aurum (Prokaryotes > Bacteria > Actinomycetota > Mycolicibacterium)
Genes are placed on KEGG's reference pathway by orthology. The organism may not use every step.

## Cobalamin biosynthesis, aerobic, uroporphyrinogen III => precorrin 2 => cobyrinate a,c-diamide (module M00925, partly present)
Step 3: Precorrin 3A <=> Precorrin 3B. Precorrin 3A + Oxygen + NADH + H+ <=> Precorrin 3B + NAD+ + H2O (R05217, EC 1.14.13.83). Catalysed by precorrin-3B synthase: NCTC10437_03304.
Step 4: Precorrin 3B <=> Precorrin 4. S-Adenosyl-L-methionine + Precorrin 3B <=> S-Adenosyl-L-homocysteine + Precorrin 4 (R05180, EC 2.1.1.131). Catalysed by precorrin-2 C20-methyltransferase / precorrin-3B C17-methyltransferase: cobI.
Step 5: Precorrin 4 <=> Precorrin 5. S-Adenosyl-L-methionine + Precorrin 4 <=> S-Adenosyl-L-homocysteine + Precorrin 5 (R05181, EC 2.1.1.133). Catalysed by precorrin-4/cobalt-precorrin-4 C11-methyltransferase: cobM (NCTC10437_00338).
Step 6: Precorrin 5 <=> Precorrin 6X. Precorrin 6X + Acetate + S-Adenosyl-L-homocysteine <=> Precorrin 5 + S-Adenosyl-L-methionine + H2O (R05219, EC 2.1.1.152). Catalysed by precorrin-6A synthase: NCTC10437_00331.
Step 7: Precorrin 6X <=> Precorrin 6Y. Precorrin 6Y + NADP+ <=> Precorrin 6X + NADPH + H+ (R05150, EC 1.3.1.54). Catalysed by precorrin-6A/cobalt-precorrin-6A reductase: cobK (NCTC10437_00333).
Step 8: Precorrin 6Y <=> Precorrin 8X. 2 S-Adenosyl-L-methionine + Precorrin 6Y <=> 2 S-Adenosyl-L-homocysteine + Precorrin 8X + CO2 (R05149, EC 2.1.1.132). Catalysed by precorrin-6B C5,15-methyltransferase / cobalt-precorrin-6B C5,C15-methyltransferase: cobL (NCTC10437_03309).
Step 9: Precorrin 8X <=> Hydrogenobyrinate (R05177, EC 5.4.99.61). Catalysed by precorrin-8X/cobalt-precorrin-8 methylmutase: cobH (NCTC10437_03305).
Step 10: Hydrogenobyrinate <=> Hydrogenobyrinate a,c diamide. Hydrogenobyrinate + 2 L-Glutamine + 2 ATP + 2 H2O <=> Hydrogenobyrinate a,c diamide + 2 Orthophosphate + 2 L-Glutamate + 2 ADP (R05224, EC 6.3.5.9). Catalysed by cobyrinic acid a,c-diamide synthase: cobB_1 (NCTC10437_02166).
Step 11: Hydrogenobyrinate a,c diamide <=> Cob(II)yrinate a,c diamide. Hydrogenobyrinate a,c diamide + Cobalt ion + ATP + H2O <=> Cob(II)yrinate a,c diamide + Orthophosphate + ADP + H+ (R05227, EC 6.6.1.2). Catalysed by cobaltochelatase CobN: cobN (NCTC10437_03295).

## Heme biosynthesis, plants and bacteria, glutamate => heme (module M00121, partly present)
Step 1: L-Glutamate <=> L-Glutamyl-tRNA(Glu). tRNA(Glu) + L-Glutamate + ATP <=> L-Glutamyl-tRNA(Glu) + Diphosphate + AMP (R05578, EC 6.1.1.17). Catalysed by glutamyl-tRNA synthetase: gltX_1 (NCTC10437_01984), gltX_2 (NCTC10437_05314).
Step 2: L-Glutamyl-tRNA(Glu) <=> (S)-4-Amino-5-oxopentanoate. Reaction R04109 (hemA), as in step 1 of module M00926.
Step 3: (S)-4-Amino-5-oxopentanoate <=> 5-Aminolevulinate. Reaction R02272 (hemL1, hemL2), as in step 2 of module M00926.
Step 4: 5-Aminolevulinate <=> Porphobilinogen. Reaction R00036 (hemB), as in step 3 of module M00926.
Step 5: Porphobilinogen <=> Hydroxymethylbilane. Reaction R00084 (hemC), as in step 4 of module M00926.
Step 6: Hydroxymethylbilane <=> Uroporphyrinogen III. Reaction R03165 (NCTC10437_00294, cysG_1), as in step 5 of module M00926.
Step 7: Uroporphyrinogen III <=> Coproporphyrinogen III. Reaction R03197 (hemE), as in step 6 of module M00926.
Step 8: Coproporphyrinogen III <=> Protoporphyrinogen IX. Reaction R03220 or R06895. No gene is listed for this step.
Step 9: Protoporphyrinogen IX <=> Protoporphyrin. Protoporphyrinogen IX + 3 Oxygen <=> Protoporphyrin + 3 Hydrogen peroxide (R03222, EC 1.3.3.4). Catalysed by protoporphyrinogen/coproporphyrinogen III oxidase: hemY. Alternatively: Protoporphyrinogen IX + 3 Quinone <=> Protoporphyrin + 3 Hydroquinone (R09489, EC 1.3.5.3). Catalysed by menaquinone-dependent protoporphyrinogen oxidase: NCTC10437_02406.
Step 10: Protoporphyrin <=> Heme. Protoporphyrin + Fe2+ <=> Heme + 2 H+ (R00310, EC 4.98.1.1). Catalysed by protoporphyrin/coproporphyrin ferrochelatase: hemH.

## Riboflavin biosynthesis, plants and bacteria, GTP => riboflavin/FMN/FAD (module M00125, partly present)
Step 1: GTP <=> 2,5-Diamino-6-(5-phospho-D-ribosylamino)pyrimidin-4(3H)-one. GTP + 4 H2O <=> Formate + 2,5-Diamino-6-(5-phospho-D-ribosylamino)pyrimidin-4(3H)-one + 2 Orthophosphate (R00425, EC 3.5.4.25). Catalysed by 3,4-dihydroxy 2-butanone 4-phosphate synthase / GTP cyclohydrolase II: ribA (NCTC10437_01555), ribBA_1 (NCTC10437_02529).
Step 2: 2,5-Diamino-6-(5-phospho-D-ribosylamino)pyrimidin-4(3H)-one <=> 5-Amino-6-(5'-phosphoribosylamino)uracil. 2,5-Diamino-6-(5-phospho-D-ribosylamino)pyrimidin-4(3H)-one + H2O <=> 5-Amino-6-(5'-phosphoribosylamino)uracil + Ammonia (R03459, EC 3.5.4.26). Catalysed by diaminohydroxyphosphoribosylaminopyrimidine deaminase / 5-amino-6-(5-phosphoribosylamino)uracil reductase: ribD_2 (NCTC10437_02522).
Step 3: 5-Amino-6-(5'-phosphoribosylamino)uracil <=> 5-Amino-6-(5'-phospho-D-ribitylamino)uracil. 5-Amino-6-(5'-phospho-D-ribitylamino)uracil + NADP+ <=> 5-Amino-6-(5'-phosphoribosylamino)uracil + NADPH + H+ (R03458, EC 1.1.1.193). Catalysed by diaminohydroxyphosphoribosylaminopyrimidine deaminase / 5-amino-6-(5-phosphoribosylamino)uracil reductase: ribD_2.
Step 4: 5-Amino-6-(5'-phospho-D-ribitylamino)uracil <=> 5-Amino-6-(1-D-ribitylamino)uracil. Reaction R07280. No gene is listed for this step.
Step 5: New starting compound: D-Ribulose 5-phosphate <=> L-3,4-Dihydroxybutan-2-one 4-phosphate. D-Ribulose 5-phosphate <=> L-3,4-Dihydroxybutan-2-one 4-phosphate + Formate (R07281, EC 4.1.99.12). Catalysed by 3,4-dihydroxy 2-butanone 4-phosphate synthase / GTP cyclohydrolase II: ribA, ribBA_1.
Step 6: 5-Amino-6-(1-D-ribitylamino)uracil + L-3,4-Dihydroxybutan-2-one 4-phosphate <=> 6,7-Dimethyl-8-(D-ribityl)lumazine. 5-Amino-6-(1-D-ribitylamino)uracil + L-3,4-Dihydroxybutan-2-one 4-phosphate <=> 6,7-Dimethyl-8-(D-ribityl)lumazine + 2 H2O + Orthophosphate (R04457, EC 2.5.1.78). Catalysed by 6,7-dimethyl-8-ribityllumazine synthase: ribH (NCTC10437_02530).
Step 7: 6,7-Dimethyl-8-(D-ribityl)lumazine <=> Riboflavin. 2 6,7-Dimethyl-8-(D-ribityl)lumazine <=> Riboflavin + 5-Amino-6-(1-D-ribitylamino)uracil (R00066, EC 2.5.1.9). Catalysed by riboflavin synthase: ribE (NCTC10437_02528).
Step 8: Riboflavin <=> FMN. ATP + Riboflavin <=> ADP + FMN (R00549, EC 2.7.1.26). Catalysed by riboflavin kinase / FMN adenylyltransferase: ribF (NCTC10437_02200).
Step 9: FMN <=> FAD. ATP + FMN <=> Diphosphate + FAD (R00161, EC 2.7.7.2). Catalysed by riboflavin kinase / FMN adenylyltransferase: ribF.

## Leucine degradation, leucine => acetoacetate + acetyl-CoA (module M00036, partly present)
Step 1: L-Leucine <=> 4-Methyl-2-oxopentanoate. L-Leucine + 2-Oxoglutarate <=> 4-Methyl-2-oxopentanoate + L-Glutamate (R01090, EC 2.6.1.42). Catalysed by branched-chain amino acid aminotransferase: ilvE_1, ilvE_2.
Step 2: 4-Methyl-2-oxopentanoate + Enzyme N6-(lipoyl)lysine => [Dihydrolipoyllysine-residue (2-methylpropanoyl)transferase] S-(3-methylbutanoyl)dihydrolipoyllysine. 4-Methyl-2-oxopentanoate + Thiamin diphosphate <=> 3-Methyl-1-hydroxybutyl-ThPP + CO2 (R07601, EC 1.2.4.4). Catalysed by 2-oxoisovalerate dehydrogenase E1 component: pdhB_1 (NCTC10437_02319), pdhB_2 (NCTC10437_04796). Then: 3-Methyl-1-hydroxybutyl-ThPP + Enzyme N6-(lipoyl)lysine <=> [Dihydrolipoyllysine-residue (2-methylpropanoyl)transferase] S-(3-methylbutanoyl)dihydrolipoyllysine + Thiamin diphosphate (R07602, EC 1.2.4.4). Catalysed by 2-oxoisovalerate dehydrogenase E1 component: pdhB_1, pdhB_2.
Step 3: [Dihydrolipoyllysine-residue (2-methylpropanoyl)transferase] S-(3-methylbutanoyl)dihydrolipoyllysine <=> 3-Methylbutanoyl-CoA + Enzyme N6-(dihydrolipoyl)lysine. Reaction R04097. No gene is listed for this step.
Step 4: Enzyme N6-(dihydrolipoyl)lysine <=> Enzyme N6-(lipoyl)lysine. Reaction R07618 (lpd), as in step 6 of module M00009.
Step 5: From the product of step 3: 3-Methylbutanoyl-CoA <=> 3-Methylcrotonyl-CoA. 3-Methylbutanoyl-CoA + FAD <=> 3-Methylcrotonyl-CoA + FADH2 (R04095, EC 1.3.8.7). Catalysed by acyl-CoA dehydrogenase: bbsG_1, NCTC10437_00281, bbsG_4, NCTC10437_01699, NCTC10437_01713, NCTC10437_02398, NCTC10437_02725, NCTC10437_03695, bbsG_8, NCTC10437_03949, NCTC10437_03953, NCTC10437_04564, NCTC10437_05489.
Step 6: 3-Methylcrotonyl-CoA <=> 3-Methylglutaconyl-CoA. ATP + 3-Methylcrotonyl-CoA + HCO3- <=> ADP + Orthophosphate + 3-Methylglutaconyl-CoA (R04138, EC 6.4.1.4). Catalysed by 3-methylcrotonyl-CoA carboxylase alpha subunit: accA1_2 (NCTC10437_03837); 3-methylcrotonyl-CoA carboxylase beta subunit: NCTC10437_03838.
Step 7: 3-Methylglutaconyl-CoA <=> (S)-3-Hydroxy-3-methylglutaryl-CoA. (S)-3-Hydroxy-3-methylglutaryl-CoA <=> 3-Methylglutaconyl-CoA + H2O (R02085, EC 4.2.1.18). Catalysed by methylglutaconyl-CoA hydratase: pksH (NCTC10437_01633).
Step 8: (S)-3-Hydroxy-3-methylglutaryl-CoA <=> Acetoacetate. (S)-3-Hydroxy-3-methylglutaryl-CoA <=> Acetyl-CoA + Acetoacetate (R01360, EC 4.1.3.4). Catalysed by hydroxymethylglutaryl-CoA lyase: yngG (NCTC10437_01701).

## Menaquinone biosynthesis, chorismate (+ polyprenyl-PP) => menaquinol (module M00116, partly present)
Step 1: Chorismate <=> Isochorismate (R01717, EC 5.4.4.2). Catalysed by isochorismate synthase: dhbC (NCTC10437_01493).
Step 2: Isochorismate <=> 2-Succinyl-5-enolpyruvyl-6-hydroxy-3-cyclohexene-1-carboxylate. Isochorismate + 2-Oxoglutarate <=> 2-Succinyl-5-enolpyruvyl-6-hydroxy-3-cyclohexene-1-carboxylate + CO2 (R08165, EC 2.2.1.9). Catalysed by 2-succinyl-5-enolpyruvyl-6-hydroxy-3-cyclohexene-1-carboxylate synthase: menD (NCTC10437_00780).
Step 3: 2-Succinyl-5-enolpyruvyl-6-hydroxy-3-cyclohexene-1-carboxylate <=> (1R,6R)-6-Hydroxy-2-succinylcyclohexa-2,4-diene-1-carboxylate. Reaction R08166. No gene is listed for this step.
Step 4: (1R,6R)-6-Hydroxy-2-succinylcyclohexa-2,4-diene-1-carboxylate <=> 2-Succinylbenzoate. 2-Succinylbenzoate + H2O <=> (1R,6R)-6-Hydroxy-2-succinylcyclohexa-2,4-diene-1-carboxylate (R04031, EC 4.2.1.113). Catalysed by o-succinylbenzoate synthase: ykfB (NCTC10437_00775), NCTC10437_02843.
Step 5: 2-Succinylbenzoate <=> 2-Succinylbenzoyl-CoA. ATP + 2-Succinylbenzoate + CoA <=> AMP + Diphosphate + 2-Succinylbenzoyl-CoA (R04030, EC 6.2.1.26). Catalysed by o-succinylbenzoate---CoA ligase: menE_1 (NCTC10437_00752).
Step 6: 2-Succinylbenzoyl-CoA <=> 1,4-Dihydroxy-2-naphthoyl-CoA. 2-Succinylbenzoyl-CoA <=> 1,4-Dihydroxy-2-naphthoyl-CoA + H2O (R07263, EC 4.1.3.36). Catalysed by naphthoate synthase: menB_1 (NCTC10437_00760).
Step 7: 1,4-Dihydroxy-2-naphthoyl-CoA <=> 1,4-Dihydroxy-2-naphthoate. 1,4-Dihydroxy-2-naphthoyl-CoA + H2O <=> 1,4-Dihydroxy-2-naphthoate + CoA (R07262, EC 3.1.2.28). Catalysed by 1,4-dihydroxy-2-naphthoyl-CoA hydrolase: NCTC10437_02983.
Step 8: 1,4-Dihydroxy-2-naphthoate + all-trans-Polyprenyl diphosphate <=> Demethylmenaquinol. all-trans-Polyprenyl diphosphate + 1,4-Dihydroxy-2-naphthoate <=> Demethylmenaquinol + Diphosphate + CO2 (R10757, EC 2.5.1.74). Catalysed by 1,4-dihydroxy-2-naphthoate polyprenyltransferase: menA (NCTC10437_00737).
Step 9: Demethylmenaquinol <=> Menaquinol. Demethylmenaquinol + S-Adenosyl-L-methionine <=> Menaquinol + S-Adenosyl-L-homocysteine (R09736, EC 2.1.1.163). Catalysed by demethylmenaquinone methyltransferase / 2-methoxy-6-polyprenyl-1,4-benzoquinol methylase: ubiE_2 (NCTC10437_00787).

## Methionine biosynthesis, aspartate => homoserine => methionine (module M00017, partly present)
Step 1: L-Aspartate <=> 4-Phospho-L-aspartate. Reaction R00480 (lysC), as in step 1 of module M00016.
Step 2: 4-Phospho-L-aspartate <=> L-Aspartate 4-semialdehyde. Reaction R02291 (asd), as in step 2 of module M00016.
Step 3: L-Aspartate 4-semialdehyde <=> L-Homoserine. Reaction R01773 (hom), as in step 3 of module M00018. Alternatively: Reaction R01775 (hom), as in step 3 of module M00018.
Step 4: L-Homoserine <=> O-Succinyl-L-homoserine. Succinyl-CoA + L-Homoserine <=> CoA + O-Succinyl-L-homoserine (R01777, EC 2.3.1.46). Catalysed by homoserine O-acetyltransferase/O-succinyltransferase: metX (NCTC10437_01266).
Step 5: O-Succinyl-L-homoserine <=> L-Cystathionine. O-Succinyl-L-homoserine + L-Cysteine <=> L-Cystathionine + Succinate (R03260, EC 2.5.1.48). Catalysed by cystathionine gamma-synthase: metB_2 (NCTC10437_04396).
Step 6: From the product of step 3: L-Homoserine <=> O-Phospho-L-homoserine. Reaction R01771 (thrB), as in step 4 of module M00018.
Step 7: O-Phospho-L-homoserine <=> L-Cystathionine. Reaction R13363. No gene is listed for this step.
Step 8: L-Cystathionine <=> L-Homocysteine. Reaction R01286. No gene is listed for this step.
Step 9: L-Homocysteine <=> L-Methionine. 5-Methyltetrahydrofolate + L-Homocysteine <=> Tetrahydrofolate + L-Methionine (R00946, EC 2.1.1.13). Catalysed by 5-methyltetrahydrofolate--homocysteine methyltransferase: metH (NCTC10437_03366).

## Tryptophan biosynthesis, chorismate => tryptophan (module M00023, partly present)
Step 1: Chorismate <=> Anthranilate. Chorismate + Ammonia <=> Anthranilate + Pyruvate + H2O (R00985, EC 4.1.3.27). Catalysed by anthranilate synthase component I: trpE (NCTC10437_02660). Alternatively: Chorismate + L-Glutamine <=> Anthranilate + Pyruvate + L-Glutamate (R00986, EC 4.1.3.27). Catalysed by anthranilate synthase component I: trpE.
Step 2: Anthranilate <=> N-(5-Phospho-D-ribosyl)anthranilate. N-(5-Phospho-D-ribosyl)anthranilate + Diphosphate <=> Anthranilate + 5-Phospho-alpha-D-ribose 1-diphosphate (R01073, EC 2.4.2.18). Catalysed by anthranilate phosphoribosyltransferase: trpD (NCTC10437_03442).
Step 3: N-(5-Phospho-D-ribosyl)anthranilate <=> 1-(2-Carboxyphenylamino)-1-deoxy-D-ribulose 5-phosphate (R03509, EC 5.3.1.24). Catalysed by phosphoribosyl isomerase A: priA_2.
Step 4: 1-(2-Carboxyphenylamino)-1-deoxy-D-ribulose 5-phosphate <=> Indoleglycerol phosphate. 1-(2-Carboxyphenylamino)-1-deoxy-D-ribulose 5-phosphate <=> Indoleglycerol phosphate + CO2 + H2O (R03508, EC 4.1.1.48). Catalysed by indole-3-glycerol phosphate synthase: trpC (NCTC10437_02662).
Step 5: Indoleglycerol phosphate <=> L-Tryptophan. L-Serine + Indoleglycerol phosphate <=> L-Tryptophan + D-Glyceraldehyde 3-phosphate + H2O (R02722, EC 4.2.1.20). Catalysed by tryptophan synthase alpha chain: trpA (NCTC10437_02664); tryptophan synthase beta chain: trpB (NCTC10437_02663).

## De novo pyrimidine biosynthesis, glutamine (+ PRPP) => UMP (module M00051, partly present)
Step 1: L-Glutamine <=> Carbamoyl phosphate. Reaction R00575 (carB, carA), as in step 2 of module M00978.
Step 2: Carbamoyl phosphate <=> N-Carbamoyl-L-aspartate. Carbamoyl phosphate + L-Aspartate <=> Orthophosphate + N-Carbamoyl-L-aspartate (R01397, EC 2.1.3.2). Catalysed by aspartate carbamoyltransferase catalytic subunit: pyrB (NCTC10437_02501).
Step 3: N-Carbamoyl-L-aspartate <=> (S)-Dihydroorotate. (S)-Dihydroorotate + H2O <=> N-Carbamoyl-L-aspartate (R01993, EC 3.5.2.3). Catalysed by dihydroorotase: pyrC (NCTC10437_02502).
Step 4: (S)-Dihydroorotate <=> Orotate. (S)-Dihydroorotate + Quinone <=> Orotate + Hydroquinone (R01868, EC 1.3.5.2). Catalysed by dihydroorotate dehydrogenase: pyrD (NCTC10437_03378).
Step 5: Orotate + 5-Phospho-alpha-D-ribose 1-diphosphate <=> Orotidine 5'-phosphate. Orotidine 5'-phosphate + Diphosphate <=> Orotate + 5-Phospho-alpha-D-ribose 1-diphosphate (R01870, EC 2.4.2.10). Catalysed by orotate phosphoribosyltransferase: pyrE (NCTC10437_05503).
Step 6: Orotidine 5'-phosphate <=> UMP. Orotidine 5'-phosphate <=> UMP + CO2 (R00965, EC 4.1.1.23). Catalysed by orotidine-5'-phosphate decarboxylase: NCTC10437_02506.

## F420 biosynthesis, archaea (module M00378, partly present)
Step 1: 5-Amino-6-(1-D-ribitylamino)uracil <=> 5-Amino-5-(4-hydroxybenzyl)-6-(D-ribitylimino)-5,6-dihydrouracil. 5-Amino-6-(1-D-ribitylamino)uracil + L-Tyrosine + S-Adenosyl-L-methionine <=> 5-Amino-5-(4-hydroxybenzyl)-6-(D-ribitylimino)-5,6-dihydrouracil + Iminoglycine + L-Methionine + 5'-Deoxyadenosine (R12161, EC 2.5.1.147). Catalysed by FO synthase: NCTC10437_04265.
Step 2: 5-Amino-5-(4-hydroxybenzyl)-6-(D-ribitylimino)-5,6-dihydrouracil <=> 7,8-Didemethyl-8-hydroxy-5-deazariboflavin. 5-Amino-5-(4-hydroxybenzyl)-6-(D-ribitylimino)-5,6-dihydrouracil + S-Adenosyl-L-methionine <=> 7,8-Didemethyl-8-hydroxy-5-deazariboflavin + Ammonia + L-Methionine + 5'-Deoxyadenosine (R12162, EC 4.3.1.32). Catalysed by FO synthase: NCTC10437_04265.
Step 3: New starting compound: (2S)-2-Phospholactate <=> (2S)-Lactyl-2-diphospho-5'-guanosine. (2S)-2-Phospholactate + GTP <=> (2S)-Lactyl-2-diphospho-5'-guanosine + Diphosphate (R09397, EC 2.7.7.68). Catalysed by 2-phospho-L-lactate/phosphoenolpyruvate guanylyltransferase: cofC (NCTC10437_01993).
Step 4: (2S)-Lactyl-2-diphospho-5'-guanosine + 7,8-Didemethyl-8-hydroxy-5-deazariboflavin <=> Coenzyme F420-0. 7,8-Didemethyl-8-hydroxy-5-deazariboflavin + (2S)-Lactyl-2-diphospho-5'-guanosine <=> Coenzyme F420-0 + GMP (R09398, EC 2.7.8.28). Catalysed by LPPG:FO 2-phospho-L-lactate transferase: NCTC10437_01440.
Step 5: Coenzyme F420-0 <=> Coenzyme F420-1. Coenzyme F420-0 + GTP + L-Glutamate <=> Coenzyme F420-1 + GDP + Orthophosphate (R09399, EC 6.3.2.31). Catalysed by dehydro coenzyme F420 reductase / coenzyme F420-0:L-glutamate ligase / coenzyme F420-1:gamma-L-glutamate ligase: NCTC10437_01439.
Step 6: Coenzyme F420-1 <=> Coenzyme F420. Coenzyme F420-1 + GTP + L-Glutamate <=> Coenzyme F420 + GDP + Orthophosphate (R09400, EC 6.3.2.34). Catalysed by dehydro coenzyme F420 reductase / coenzyme F420-0:L-glutamate ligase / coenzyme F420-1:gamma-L-glutamate ligase: NCTC10437_01439.

## Xylene degradation, xylene => methylbenzoate (module M00537, partly present)
Step 1: p-Xylene <=> 4-Methylbenzyl alcohol. Reaction R05288. No gene is listed for this step.
Step 2: 4-Methylbenzyl alcohol <=> p-Tolualdehyde. 4-Methylbenzyl alcohol + NAD+ <=> p-Tolualdehyde + NADH + H+ (R05282, EC 1.1.1.90). Catalysed by aryl-alcohol dehydrogenase: xylB_1 (NCTC10437_00117).
Step 3: p-Tolualdehyde <=> Toluate. p-Tolualdehyde + NADP+ + H2O <=> Toluate + NADPH + H+ (R05289, EC 1.2.1.28). Catalysed by benzaldehyde dehydrogenase (NAD): gabD_2 (NCTC10437_01530).
Step 4: New starting compound: o-Xylene <=> 2-Methylbenzyl alcohol. Reaction R05442. No gene is listed for this step.
Step 5: 2-Methylbenzyl alcohol <=> 2-Methylbenzaldehyde. 2-Methylbenzyl alcohol + NAD+ <=> 2-Methylbenzaldehyde + NADH + H+ (R05348, EC 1.1.1.90). Catalysed by aryl-alcohol dehydrogenase: xylB_1.
Step 6: 2-Methylbenzaldehyde <=> o-Toluate. 2-Methylbenzaldehyde + NADP+ + H2O <=> o-Toluate + NADPH + H+ (R05663, EC 1.2.1.28). Catalysed by benzaldehyde dehydrogenase (NAD): gabD_2.
Step 7: New starting compound: m-Xylene <=> 3-Methylbenzyl alcohol. Reaction R05443. No gene is listed for this step.
Step 8: 3-Methylbenzyl alcohol <=> 3-Methylbenzaldehyde. 3-Methylbenzyl alcohol + NAD+ <=> 3-Methylbenzaldehyde + NADH + H+ (R05347, EC 1.1.1.90). Catalysed by aryl-alcohol dehydrogenase: xylB_1.
Step 9: 3-Methylbenzaldehyde <=> m-Methylbenzoate. 3-Methylbenzaldehyde + NADP+ + H2O <=> m-Methylbenzoate + NADPH + H+ (R05664, EC 1.2.1.28). Catalysed by benzaldehyde dehydrogenase (NAD): gabD_2.

## Methylcitrate cycle (module M00982, partly present)
Step 1: Oxaloacetate + Propanoyl-CoA <=> 2-Methylcitrate. Reaction R00931. No gene is listed for this step.
Step 2: 2-Methylcitrate <=> 2-Methyl-trans-aconitate. Reaction R11263. No gene is listed for this step.
Step 3: 2-Methyl-trans-aconitate <=> (Z)-But-2-ene-1,2,3-tricarboxylate. Reaction R11264. No gene is listed for this step.
Step 4: (Z)-But-2-ene-1,2,3-tricarboxylate <=> (2S,3R)-3-Hydroxybutane-1,2,3-tricarboxylate. (2S,3R)-3-Hydroxybutane-1,2,3-tricarboxylate <=> (Z)-But-2-ene-1,2,3-tricarboxylate + H2O (R04425, EC 4.2.1.99). Catalysed by aconitate hydratase A / 2-methylisocitrate dehydratase: acnA.
Step 5: (2S,3R)-3-Hydroxybutane-1,2,3-tricarboxylate <=> Succinate. (2S,3R)-3-Hydroxybutane-1,2,3-tricarboxylate <=> Pyruvate + Succinate (R00409, EC 4.1.3.30). Catalysed by isocitrate/methylisocitrate lyase: aceA_1, aceA_2.
Step 6: Succinate <=> Fumarate. Reaction R02164 (sdhA_1, sdhA_2, frdB, sdhB, NCTC10437_01300, NCTC10437_01299), as in step 8 of module M00009.
Step 7: Fumarate <=> (S)-Malate. Reaction R01082 (fumC), as in step 9 of module M00009.
Step 8: (S)-Malate <=> Oxaloacetate. Reaction R00342 (mdh_1), as in step 10 of module M00009. Alternatively: Reaction R00361 (mqo), as in step 10 of module M00009.

## Trehalose biosynthesis, D-glucose-1P => trehalose (module M00565, partly present)
Step 1: D-Glucose 1-phosphate <=> ADP-glucose. Reaction R00948 (glgC), as in step 3 of module M00854.
Step 2: ADP-glucose <=> Amylose. Reaction R02421. No gene is listed for this step.
Step 3: Amylose <=> Starch. Reaction R02110 (glgB, NCTC10437_01950), as in step 5 of module M00854.
Step 4: Starch <=> Maltodextrin. Starch + n H2O <=> (n+1) Maltodextrin (R11261, EC 3.2.1.68). Catalysed by isoamylase: glgX_1 (NCTC10437_02632), glgX_2 (NCTC10437_05496).
Step 5: Maltodextrin <=> 1-alpha-D-[(1->4)-alpha-D-Glucosyl](n-1)-alpha-D-glucopyranoside (R01824, EC 5.4.99.15). Catalysed by (1->4)-alpha-D-glucan 1-alpha-D-glucosylmutase: treY (NCTC10437_02631).
Step 6: 1-alpha-D-[(1->4)-alpha-D-Glucosyl](n-1)-alpha-D-glucopyranoside <=> alpha,alpha-Trehalose. 1-alpha-D-[(1->4)-alpha-D-Glucosyl](n-1)-alpha-D-glucopyranoside + H2O <=> alpha,alpha-Trehalose + Maltodextrin (R11256, EC 3.2.1.141). Catalysed by maltooligosyltrehalose trehalohydrolase: treZ (NCTC10437_02630).

## Molybdenum cofactor biosynthesis, GTP => molybdenum cofactor (module M00880, partly present)
Step 1: GTP <=> (8S)-3',8-Cyclo-7,8-dihydroguanosine 5'-triphosphate. GTP + S-Adenosyl-L-methionine + Reduced acceptor <=> (8S)-3',8-Cyclo-7,8-dihydroguanosine 5'-triphosphate + 5'-Deoxyadenosine + L-Methionine + Acceptor (R09394, EC 4.1.99.22). Catalysed by GTP 3',8-cyclase: moaA_2 (NCTC10437_04774).
Step 2: (8S)-3',8-Cyclo-7,8-dihydroguanosine 5'-triphosphate <=> Precursor Z. (8S)-3',8-Cyclo-7,8-dihydroguanosine 5'-triphosphate + H2O <=> Precursor Z + Diphosphate (R11372, EC 4.6.1.17). Catalysed by cyclic pyranopterin monophosphate synthase: moaC (NCTC10437_04780).
Step 3: Precursor Z <=> Molybdopterin. Precursor Z + 2 Thiocarboxy-[sulfur-carrier protein] <=> Molybdopterin + 2 Sulfur-carrier protein (R09395, EC 2.8.1.12). Catalysed by molybdopterin synthase catalytic subunit: moaE1 (NCTC10437_04778).
Step 4: Molybdopterin <=> Adenylated molybdopterin. Reaction R09726. No gene is listed for this step.
Step 5: Adenylated molybdopterin <=> Molybdoenzyme molybdenum cofactor. Adenylated molybdopterin + Molybdate <=> Molybdoenzyme molybdenum cofactor + AMP + H2O (R09735, EC 2.10.1.1). Catalysed by molybdopterin molybdotransferase: moeA_1 (NCTC10437_00604), moeA_2 (NCTC10437_04549).

## Betaine degradation, bacteria, betaine => pyruvate (module M00975, partly present)
Step 1: Betaine <=> N,N-Dimethylglycine. Reaction R13016. No gene is listed for this step.
Step 2: N,N-Dimethylglycine <=> Sarcosine. N,N-Dimethylglycine + Tetrahydrofolate + Oxygen <=> Sarcosine + 5,10-Methylenetetrahydrofolate + Hydrogen peroxide (R01564, EC 1.5.3.10). Catalysed by dimethylglycine oxidase: gcvT_3 (NCTC10437_03331).
Step 3: Sarcosine <=> Glycine. Sarcosine + H2O + Oxygen <=> Glycine + Formaldehyde + Hydrogen peroxide (R00610, EC 1.5.3.1). Catalysed by sarcosine oxidase: soxA (NCTC10437_03330).
Step 4: Glycine <=> L-Serine. 5,10-Methylenetetrahydrofolate + Glycine + H2O <=> Tetrahydrofolate + L-Serine (R00945, EC 2.1.2.1). Catalysed by glycine hydroxymethyltransferase: glyA (NCTC10437_04381).
Step 5: L-Serine <=> Pyruvate. L-Serine <=> Pyruvate + Ammonia (R00220, EC 4.3.1.17, 4.3.1.19). Catalysed by L-serine dehydratase: sdaA (NCTC10437_00012); threonine dehydratase: ilvA (NCTC10437_02629), tdcB (NCTC10437_02916).

## Proline metabolism (module M00972, partly present)
Step 1: L-Ornithine <=> L-Glutamate 5-semialdehyde. L-Ornithine + 2-Oxoglutarate <=> L-Glutamate 5-semialdehyde + L-Glutamate (R00667, EC 2.6.1.13). Catalysed by ornithine--oxo-acid transaminase: rocD2 (NCTC10437_01069).
Step 2: L-Glutamate 5-semialdehyde <=> (S)-1-Pyrroline-5-carboxylate. L-Glutamate 5-semialdehyde <=> (S)-1-Pyrroline-5-carboxylate + H2O (R03314). Non-enzymatic.
Step 3: (S)-1-Pyrroline-5-carboxylate <=> L-Proline. L-Proline + NAD+ <=> (S)-1-Pyrroline-5-carboxylate + NADH + H+ (R01248, EC 1.5.1.2). Catalysed by pyrroline-5-carboxylate reductase: proC. Alternatively: Reaction R01251 (proC), as in step 4 of module M00015.
Step 4: L-Proline <=> (S)-1-Pyrroline-5-carboxylate. Reaction R01253 (putA), as in step 1 of module M00970.

## Lysine degradation, bacteria, L-lysine => succinate (module M00956, partly present)
Step 1: L-Lysine <=> Cadaverine. Reaction R00462. No gene is listed for this step.
Step 2: Cadaverine <=> 5-Aminopentanal. Reaction R12214. No gene is listed for this step.
Step 3: 5-Aminopentanal <=> 5-Aminopentanoate. 5-Aminopentanal + NAD+ + H2O <=> 5-Aminopentanoate + NADH + H+ (R12215, EC 1.2.1.19). Catalysed by aminobutyraldehyde dehydrogenase: prr_1 (NCTC10437_01143), prr_3 (NCTC10437_01581).
Step 4: 5-Aminopentanoate <=> 5-Oxopentanoate. 5-Aminopentanoate + 2-Oxoglutarate <=> 5-Oxopentanoate + L-Glutamate (R02274, EC 2.6.1.48). Catalysed by 4-aminobutyrate aminotransferase / (S)-3-amino-2-methylpropionate transaminase / 5-aminovalerate transaminase: gabT.
Step 5: 5-Oxopentanoate <=> Glutarate. 5-Oxopentanoate + NAD+ + H2O <=> Glutarate + NADH + H+ (R02401, EC 1.2.1.20). Catalysed by succinate-semialdehyde dehydrogenase / glutarate-semialdehyde dehydrogenase: gabD1_1, gabD_3, gabD_4, gabD1_2.
Step 6: Glutarate + 2-Oxoglutarate <=> (S)-2-Hydroxyglutarate + Succinate. Reaction R12216. No gene is listed for this step.
Step 7: (S)-2-Hydroxyglutarate <=> 2-Oxoglutarate. (S)-2-Hydroxyglutarate + Quinone <=> 2-Oxoglutarate + Hydroquinone (R12217, EC 1.1.5.13). Catalysed by (S)-2-hydroxyglutarate dehydrogenase: lhgO_1 (NCTC10437_03163).

## Phenylalanine biosynthesis, chorismate => phenylpyruvate => phenylalanine (module M00024, partly present)
Step 1: Chorismate <=> Prephenate (R01715, EC 5.4.99.5). Catalysed by chorismate mutase: NCTC10437_04591, NCTC10437_04832.
Step 2: Prephenate <=> Phenylpyruvate. Prephenate <=> Phenylpyruvate + H2O + CO2 (R01373, EC 4.2.1.51). Catalysed by prephenate dehydratase: pheA (NCTC10437_05427).
Step 3: Phenylpyruvate <=> L-Phenylalanine. L-Phenylalanine + 2-Oxoglutarate <=> Phenylpyruvate + L-Glutamate (R00694, EC 2.6.1.9). Catalysed by histidinol-phosphate aminotransferase: hisC, pat.

## Tyrosine biosynthesis, chorismate => HPP => tyrosine (module M00025, partly present)
Step 1: Chorismate <=> Prephenate. Reaction R01715 (NCTC10437_04591, NCTC10437_04832), as in step 1 of module M00024.
Step 2: Prephenate <=> 3-(4-Hydroxyphenyl)pyruvate. Prephenate + NAD+ <=> 3-(4-Hydroxyphenyl)pyruvate + CO2 + NADH + H+ (R01728, EC 1.3.1.12). Catalysed by prephenate dehydrogenase: tyrC (NCTC10437_05341).
Step 3: 3-(4-Hydroxyphenyl)pyruvate <=> L-Tyrosine. L-Tyrosine + 2-Oxoglutarate <=> 3-(4-Hydroxyphenyl)pyruvate + L-Glutamate (R00734, EC 2.6.1.9). Catalysed by histidinol-phosphate aminotransferase: hisC, pat.

## Methionine degradation (module M00035, partly present)
Step 1: L-Methionine <=> S-Adenosyl-L-methionine. Orthophosphate + Diphosphate + S-Adenosyl-L-methionine <=> ATP + L-Methionine + H2O (R00177, EC 2.5.1.6). Catalysed by S-adenosylmethionine synthetase: metK (NCTC10437_02511).
Step 2: S-Adenosyl-L-methionine <=> S-Adenosyl-L-homocysteine. Reaction R04858. No gene is listed for this step.
Step 3: S-Adenosyl-L-homocysteine <=> L-Homocysteine. S-Adenosyl-L-homocysteine + H2O <=> Adenosine + L-Homocysteine (R00192, EC 3.13.2.1). Catalysed by adenosylhomocysteinase: ahcY (NCTC10437_01454).
Step 4: L-Serine + L-Homocysteine <=> L-Cystathionine. Reaction R01290 (cbs), as in step 1 of module M00338.

## C1-unit interconversion, prokaryotes (module M00140, partly present)
Step 1: Tetrahydrofolate <=> 5,10-Methylenetetrahydrofolate. Reaction R00945 (glyA), as in step 4 of module M00975.
Step 2: 5,10-Methylenetetrahydrofolate <=> 5,10-Methenyltetrahydrofolate. 5,10-Methylenetetrahydrofolate + NADP+ <=> 5,10-Methenyltetrahydrofolate + NADPH (R01220, EC 1.5.1.5). Catalysed by methylenetetrahydrofolate dehydrogenase (NADP+) / methenyltetrahydrofolate cyclohydrolase: folD (NCTC10437_01263).
Step 3: 5,10-Methenyltetrahydrofolate <=> 10-Formyltetrahydrofolate. 5,10-Methenyltetrahydrofolate + H2O <=> 10-Formyltetrahydrofolate + H+ (R01655, EC 3.5.4.9). Catalysed by methylenetetrahydrofolate dehydrogenase (NADP+) / methenyltetrahydrofolate cyclohydrolase: folD.
Step 4: 10-Formyltetrahydrofolate <=> Tetrahydrofolate. Reaction R00943. No gene is listed for this step.

## Isoleucine biosynthesis, pyruvate => 2-oxobutanoate (module M00535, partly present)
Step 1: Pyruvate <=> (R)-2-Methylmalate. Reaction R07399. No gene is listed for this step.
Step 2: (R)-2-Methylmalate <=> 2-Methylmaleate. (R)-2-Methylmalate <=> 2-Methylmaleate + H2O (R03896, EC 4.2.1.35). Catalysed by 3-isopropylmalate/(R)-2-methylmalate dehydratase large subunit: leuC; 3-isopropylmalate/(R)-2-methylmalate dehydratase small subunit: leuD.
Step 3: 2-Methylmaleate <=> D-erythro-3-Methylmalate. 2-Methylmaleate + H2O <=> D-erythro-3-Methylmalate (R03898, EC 4.2.1.35). Catalysed by 3-isopropylmalate/(R)-2-methylmalate dehydratase large subunit: leuC; 3-isopropylmalate/(R)-2-methylmalate dehydratase small subunit: leuD.
